One subsystem of BIN_10 (joshamilton/Hamilton_acI_2017), a genome-scale metabolic model of an organism or community that the file does not name: 4 reactions and 4 genes.
The model file names no subsystems; reactions are grouped by the subsystem or pathway that their identifiers have in BiGG, VMH, KEGG or MetaCyc, so a group may be only a fragment of its pathway.

- LL-2,6-Diaminopimelate ⇌ meso-2,6-Diaminopimelate in the cytosol. LL-2,6-Diaminoheptanedioate 2-epimerase (EC 5.1.1.7), encoded by BIN_10_CDS_1391.
- meso-2,6-Diaminopimelate + UDP-N-acetylmuramoyl-L-alanyl-D-glutamate → UDP-N-acetylmuramoyl-L-alanyl-D-gamma-glutamyl-meso-2-6-diaminopimelate in the cytosol. UDP-N-acetylmuramoyl-L-alanyl-D-glutamate:meso-2,6- (EC 6.3.2.13), encoded by BIN_10_CDS_1239.
- meso-2,6-Diaminopimelate → L-Lysine in the cytosol. meso-2,6-Diaminoheptanedioate carboxy-lyase (EC 4.1.1.20), encoded by BIN_10_CDS_1323.
- N-Succinyl-L-2-amino-6-oxopimelate → Succinyl-CoA + tetrahydrodipicolinate in the cytosol. Succinyl-CoA:2,3,4,5-tetrahydropyridine-2,6-dicarboxylate (EC 2.3.1.117), encoded by BIN_10_CDS_1411.

Subsystem: Lysine biosynthesis